Reactions with no subsystem in Shigella flexneri 2a str. 301
Subsystem of 198214.7 (emmamglass/ProbioticsAndWomensHealth), a genome-scale metabolic model of Shigella flexneri 2a str. 301. It holds 122 reactions and 201 genes.
Identifiers like sfe:SFxv_3166 are KEGG genes, often of other species, which seem to stand in for this genome's matching genes.

1. deoxycholoyl-CoA hydrolase, EC 3.1.2.26
   Deoxycholoyl-CoA + H2O => CoA + H+ + Deoxycholate  (cytosol)
   Genes: ag:ACF20987

2. 6-Phospho-Beta-D-Glucosyl-(1->4)-D-Glucose 6-Phosphoglucohydrolase, EC 3.2.1.86
   cellobiose 6-phoshate + H2O <=> beta-D-Glucose 6-phosphate + beta-D-Glucose  (cytosol)
   Genes: sfe:SFxv_3166 or sfx:S4038 or eoi:ECO111_4548 or sfl:SF1494

3. R08125, EC 3.5.-.-
   Fructoselysine 6-phosphate + H2O <=> D-Lysine + beta-D-Glucose 6-phosphate  (cytosol)
   Genes: sfv:SFV_3377

4. Pled, EC 2.7.7.65
   2 GTP <=> 2 PPi + cdiGMP + 2 H+  (cytosol)
   Genes: gtl:EP073_00665 or sua:Saut_0637 or pgo:FSB84_16470 or mnr:ACZ75_08455 or ppd:Ppro_3362 or sfe:SFxv_1617 or swo:Swol_0600 or mfla:GO485_06605 or hya:HY04AAS1_1357 or cpaf:C6V80_04745 or ccl:Clocl_0595 or azm:DM194_07610 or agi:FSB73_00360 or mbu:Mbur_2108 or mpz:Marpi_0688 or apre:CNX65_03265 or lbi:LEPBI_p0053 or paco:AACT_2886 or rpod:E0E05_07375 or acp:A2cp1_2585 or gsb:GSUB_11755 or tjr:TherJR_1765 or sfl:SF1737 or afw:Anae109_2257 or dba:Dbac_1483 or caby:Cabys_1654

5. Phosphodiesterase (Misleading), EC 3.1.4.52
   H2O + cdiGMP <=> 5'-Phosphoguanylyl(3'->5')guanosine + H+  (cytosol)
   Genes: gag:Glaag_4393 or vas:GT360_09370 or ect:ECIAI39_4563 or keu:S101446_02025 or krd:A3780_09090 or efe:EFER_1580 or elh:ETEC_4447 or sfv:SFV_1734 or alr:DS731_17165 or kna:B0W47_00985 or eun:UMNK88_pEnt24 or ecp:ECP_2965

6. dTDPglucose 4-epimerase, EC 5.1.3.2
   dTDPglucose <=> dTDP-galactose  (cytosol)
   Genes: nst:Nstercoris_01205 or sfl:SF0545 or sufl:FIL70_00430 or pcl:Pcal_0885

7. N-Acetylmuramoyl-Ala amidohydrolase, EC 3.5.1.28
   N-Acetylmuramoyl-Ala + H2O <=> N-Acetyl-D-muramoate + L-Alanine  (cytosol)
   Genes: cvc:BKX93_19480 or sfl:SF4324 or jeh:EJN90_06415 or roc:HF520_02550 or ecs:ECs3306 or etr:ETAE_3048 or tao:THIAE_07100 or asm:MOUSESFB_0218 or stj:SALIVA_1009 or kzo:NCTC404_02059 or sfv:SFV_2895 or cth:Cthe_0605 or rli:RLO149_c011420

8. Protein biosynthesis
   0.5 L-Alanine + 0.25 L-Arginine + 0.5 L-Asparagine + 0.5 L-Aspartate + 0.05 L-Cysteine + 0.25 L-Glutamine + 0.5 L-Glutamate + 0.5 Glycine + 0.05 L-Histidine + 0.5 L-Isoleucine + 0.5 L-Leucine + 0.5 L-Lysine + 0.25 L-Methionine + 0.5 L-Phenylalanine + 0.25 L-Proline + 0.5 L-Serine + 0.5 L-Threonine + 0.05 L-Tryptophan + 0.25 L-Tyrosine + 0.5 L-Valine + H2O + 20 ATP => Protein biosynthesis + 20 ADP + 20 Phosphate  (cytosol)

9. Biomass Reaction
   0.4 Protein biosynthesis + 0.15 RNA transcription + 0.05 DNA replication + 0.05 Lipid + 0.2 Cell Wall polymer + 0.2 Cofactor Pool + 20 H2O + 20 ATP => Biomass + 20 ADP + 20 Phosphate  (cytosol)

10. GDP-mannose:D-Glc-beta-(1->4)-Glc-alpha-1-diphospho-ditrans,octacis-undecaprenol 3-alpha-mannosyltransferase, EC 2.4.1.252
   D-Glc-beta-(1->4)-Glc-alpha-1-diphospho-ditrans,octacis-undecaprenol + GDP-mannose <=> GDP + D-Man-alpha-(1->3)-D-Glc-beta-(1->4)-D-Glc-alpha-1-diphospho-ditrans,octacis-undecaprenol  (cytosol)
   Genes: fes:HER31_17020

11. UDP-glucuronate:D-Man-alpha-(1->3)-D-Glc-beta-(1->4)-D-Glc-alpha-1-diphospho-ditrans,octacis-undecaprenol beta-1,2-glucuronyltransferase, EC 2.4.1.264
   D-Man-alpha-(1->3)-D-Glc-beta-(1->4)-D-Glc-alpha-1-diphospho-ditrans,octacis-undecaprenol + UDPglucuronate <=> D-GlcA-beta-(1->2)-D-Man-alpha-(1->3)-D-Glc-beta-(1->4)-D-Glc-alpha-1-diphospho-ditrans,octacis-undecaprenol + UDP  (cytosol)
   Genes: aace:A0U92_11530

12. Acetaldehyde oxime hydro-lyase, EC 4.99.1.5
   Aldoxime <=> R-CN + H2O  (cytosol)
   Genes: noh:G5V57_16060

13. Citrate Oxaloacetate-Lyase (Forming Acetate From The Pro-S Carboxymethyl Group Of Citrate), EC 4.1.3.6
   Citrate <=> Acetate + Oxaloacetate  (cytosol)
   Genes: sfl:SF0532 or sfl:SF0533 or sfl:SF0534

14. O3-Acetyl-L-serine acetate-lyase (adding hydrogen sulfide), EC 2.5.1.47, 2.5.1.49
   H2S2O3 + O-Acetyl-L-serine + trdrd <=> trdox + Acetate + H+ + Sulfite + L-Cysteine  (cytosol)
   Genes: mgy:MGMSRv2__0393 or pfla:Pflav_073950 or sfl:SF2469

15. Acetate:citrate-(pro-3S)-lyase(thiol-form) ligase (AMP-forming), EC 6.2.1.22
   Citrate (pro-3S)-lyase (thiol form) + ATP + Acetate <=> Citrate (pro-3S)-lyase (acetyl form) + PPi + AMP + H+  (cytosol)
   Genes: sft:NCTC1_00563

16. acetate:[acyl-carrier-protein] ligase (AMP-forming), EC 6.2.1.35
   ATP + Acetate + ACP <=> PPi + AMP + H+ + Acetyl-ACP  (cytosol)

17. Hydrogen Sulfide Nadp Oxidoreductase
   3 H2O + NADP + H2S <=> NADPH + 5 H+ + Sulfite  (cytosol)
   Genes: sfn:SFy_3952 or gpo:GPOL_c17950 or rpc:RPC_0660 or aes:C2U30_08740 or sfl:SF2780

18. O-Succinylhomoserine (Thiol)-Lyase, EC 2.5.1.48
   L-Cysteine + O-Succinyl-L-homoserine => Cystathionine + Succinate + H+  (cytosol)
   Genes: sfl:SF4017

19. Cyanoglycoside glucohydrolase, EC 3.2.1.21
   Cyanoglycoside + H2O <=> Cyanohydrin + D-Glucose  (cytosol)
   Genes: sfl:SF2217 or lxy:O159_27230 or noa:BKM31_32915 or now:GBF35_11770

20. B-Galactosidase, EC 3.2.1.108, 3.2.1.23
   D-Glucose + Galactose => LACT + H2O  (cytosol)
   Genes: sfl:SF3116

21. Udp Glucose Nad 6 Oxidoreductase
   H2O + NAD + UDP-glucose => UDPglucuronate + NADH + 4 H+  (cytosol)
   Genes: sft:NCTC1_02298 or ecoo:ECRM13514_2749

22. Alpha-D-Glucuronate:N-Acetyl-Beta-D-Galactosaminyl-(1->4)-Beta-D-Glucuronosyl-Proteoglycan 3-Beta-Glucuronosyltransferase, EC 2.4.1.226
   N-Acetyl-beta-D-galactosaminyl-(1->4)-beta-D- glucuronosylproteoglycan + UDPglucuronate <=> beta-D-Glucuronosyl-(1->3)-N-acetyl-beta-D-galactosaminyl-(1->4)- beta-D-glucuronosylproteoglycan + UDP  (cytosol)
   Genes: fbl:Fbal_0446

23. Malate Oxidase, EC 1.1.3.3
   O2 + L-Malate => H2O2 + Oxaloacetate  (cytosol)
   Genes: sfn:SFy_3256 or eco:b2210 or ecp:ECP_2252

24. Fructokinase, EC 2.7.1.1, 2.7.1.4
   ATP + D-Fructose <=> D-fructose-6-phosphate + ADP + H+  (cytosol)
   Genes: sfn:SFy_0413

25. CTP:tRNA cytidylyltransferase, EC 2.7.7.72
   CTP + tRNA with a 3' cytidine <=> tRNA with a 3' CC + PPi + H+  (cytosol)
   Genes: bba:Bd1820 or sfl:SF3097

26. ATP:tRNA adenylyltransferase, EC 2.7.7.72
   tRNA with a 3' CC + ATP <=> tRNA with a 3' CCA end + PPi + H+  (cytosol)
   Genes: bba:Bd1820 or sfl:SF3097

27. UDP-N-acetyl-D-glucosamine:protein-O-beta-N-acetyl-D-glucosaminyl transferase, EC 2.4.1.255
   [Protein]-L-serine + UDP-N-acetylglucosamine <=> [Protein]-3-O-(N-acetyl-D-glucosaminyl)-L-serine + UDP  (cytosol)
   Genes: palc:A0T30_11260 or puf:UFO1_2904 or bgm:CAL15_08045 or fam:OYT1_ch0373

28. 2-dehydro-L-idonate:NADP+ 5-oxidoreductase, EC 1.1.1.274
   2-Dehydro-D-galactonate + NADP <=> 2,5-diketo-D-gluconate + NADPH + H+  (cytosol)
   Genes: sfe:SFxv_3355 or halr:EFA46_003105 or mim:AKG07_07290

29. Purine-Nucleoside:Phosphate Ribosyltransferase, EC 2.4.2.1
   Purine + Ribose 1-phosphate => Nebularine + Phosphate  (cytosol)
   Genes: eoj:ECO26_5590

30. Geranylgeranyl Reductase
   Geranylgeranyl diphosphate + NADPH + 5 H+ <=> NADP + Phytyl diphosphate  (cytosol)
   Genes: cpat:CLPA_c27280 or plt:Plut_0016

31. Monocarboxylic acid amide amidohydrolase, EC 3.5.1.4
   Monocarboxylic acid amide + H2O <=> NH3 + Carboxylic acid  (cytosol)
   Genes: lagg:B0E33_10030 or vei:Veis_0353

32. Protein N6 Octanoyl Lysine Sulfur Sulfurtransferase
   2 S + Protein N6-(octanoyl)lysine + S-Adenosyl-L-methionine <=> 5'-Deoxyadenosine + Protein N6-(lipoyl)lysine + L-Methionine + H+  (cytosol)
   Genes: eco:b0628

33. NADH:(quinone-acceptor) oxidoreductase, EC 1.6.5.2
   Vitamin K + NADH + H+ <=> Reduced Vitamin K + NAD  (cytosol)
   Genes: sfl:SF4274 or eco:b1004 or dgi:Desgi_2643 or dat:HRM2_16600 or cvi:CV_0290 or esj:SJ05684_b55300 or ncn:BZZ01_16035

34. Aconitate Hydratase, Glyoxysome, EC 4.2.1.3
   Citrate <=> Isocitrate  (cytosol)
   Genes: sfl:SF0892 or sfl:SF1280 or sfl:SF0115 or hyf:DTO96_101282 or sdz:Asd1617_01768

35. Acylphosphatase, EC 3.6.1.7
   H2O + 1,3-Bisphospho-D-glycerate => 3-Phosphoglycerate + Phosphate + H+  (cytosol)
   Genes: pecq:AD017_30410 or sfl:SF0969

36. Methanol Hydrogen Peroxide Oxidoreductase, EC 1.11.1.21, 1.11.1.6, 1.11.1.7
   Methanol + H2O2 => 2 H2O + Formaldehyde  (cytosol)
   Genes: sfl:SF4020 or sfl:SF1496

37. ATP:adenylylsulfate 3'-phosphotransferase, EC 2.7.1.25
   Adenylylselenate + ATP <=> 3'-Phosphoadenylylselenate + ADP + H+  (cytosol)
   Genes: bju:BJ6T_83700 or alus:STSP2_00020 or fpla:A4U99_03100 or sno:Snov_3279 or rop:ROP_09870 or sfl:SF2773 or nio:NITINOP_1277 or mai:MICA_2054

38. 3'(2'),5'-BISPHOSPHATE-NUCLEOTIDASE-RXN, EC 3.1.3.7
   Adenosine 3-5-bisphosphate + H2O => Phosphate + AMP  (cytosol)
   Genes: dal:Dalk_2742 or kst:KSMBR1_2007 or sfn:SFy_1823 or sfn:SFy_6133

39. (FeFe)-hydrogenase, EC 1.12.7.2, 1.12.99.-
   2 H+ + 2 Reducedferredoxin <=> H2 + 2 Oxidizedferredoxin  (cytosol)
   Genes: rrf:F11_01620 or tli:Tlie_1201 or thg:TCELL_1277 or emi:Emin_1130

40. Hydrogen-sulfide:ferredoxin oxidoreductase, EC 1.8.7.1
   Selenite + 7 H+ + 6 Reducedferredoxin <=> 3 H2O + Selenide + 6 Oxidizedferredoxin  (cytosol)
   Genes: pmx:PERMA_0517 or ppn:Palpr_1617

41. RXN-11289
   Isopentenyldiphosphate + DMAPP + H2 <=> PPi + 4 H+ + neryl diphosphate  (cytosol)

42. RXN-11280
   neryl diphosphate + 3 H+ <=> neryl cation + PPi  (cytosol)

43. RXN-11281
   neryl cation <=> alpha-terpinyl cation + H2  (cytosol)

44. rxn41598_c, EC 1.18.6.2
   40 H2O + 40 ATP + N2 + 12 Reduced-ferredoxins <=> 40 ADP + 40 Phosphate + 2 NH3 + 26 H+ + 3 H2 + 12 Oxidized-ferredoxins  (cytosol)

45. RXN-11287
   alpha-terpinyl cation <=> H+ + (-)-beta-Phellandrene  (cytosol)

46. menaquinol:O2 oxidoreductase (H+-transporting), EC 1.10.3.12
   O2 + 2 Menaquinol <=> 2 H2O + 2 mql7  (cytosol)
   Genes: bfm:BP422_01230 or saca:FFV09_07210 or sof:NCTC11214_00412 or anm:GFC28_2744 or kyr:CVV65_10440

47. tRNA-guanine:queuine tRNA-ribosyltransferase, EC 2.4.2.29
   Base Q + tRNA guanine <=> tRNA queuine + Guanine  (cytosol)
   Genes: psf:PSE_3210 or sfl:SF0343

48. (5-L-Glutamyl)-Peptide:Se-Methylselenocysteine 5-Glutamyltransferase, EC 2.3.2.2
   Se-Methylselenocysteine + (5-L-Glutamyl)-peptide <=> 5-L-Glutamyl-Se-methylselenocysteine + Peptide  (cytosol)
   Genes: hpaz:K756_11830 or sfl:SF3464

49. gamma-glutamyltranspeptidase family protein, EC 2.3.2.2
   Leukotriene C4 + H2O <=> LTD4 + 2-Aminoglutaric acid  (cytosol)
   Genes: hpaz:K756_11830 or sfl:SF3464

50. Gamma Glutamyl Beta Aminopropiononitrile Amidohydrolase
   2-Aminoglutaric acid + H+ + L-3-Cyanoalanine => gamma-Glutamyl-3-aminopropiononitrile + H2O + CO2  (cytosol)
   Genes: hpaz:K756_11830 or sfl:SF3464

51. [enzyme]-S-sulfanylcysteine:tRNA-uridine sulfurtransferase(ATP-hydrolysing), EC 2.8.1.4
   tRNA uridine + C15812 + ATP <=> tRNA containing s2U + C15811 + PPi + AMP  (cytosol)
   Genes: rrd:RradSPS_1358 or sfv:SFV_1168

52. Histidinol dehydrogenase, EC 1.1.1.23
   H2O + 2 NAD + L-Histidinol <=> 2 NADH + 3 H+ + L-Histidine  (cytosol)
   Genes: sfl:SF2082

53. 4-(phosphonooxy)threonine:NAD oxidoreductase, EC 1.1.1.262
   NAD + 4-(Phosphonooxy)-threonine => NADH + CO2 + 3-Amino-2-oxopropyl phosphate  (cytosol)
   Genes: sfl:SF0049 or rhj:HZY79_12550

54. Atp:L-Selenomethione S-Adenosyltransferase, EC 2.5.1.6
   Selenomethionine + H2O + ATP <=> Se-Adenosylselenomethionine + Phosphate + PPi + H+  (cytosol)
   Genes: eco:b2942

55. (S)-2-Acetolactate pyruvate-lyase (carboxylating), EC 2.2.1.6
   Pyruvate + 2-Hydroxyethyl-ThPP <=> (2S)-2-hydroxy-2-methyl-3-oxobutanoate + TPP  (cytosol)
   Genes: elo:EC042_4756A or sfl:SF0072 or rub:GBA63_11955 or sfx:S3978 or sfx:S4474 or sfl:SF3843 or sfl:SF3791 or msa:Mycsm_04004 or eok:G2583_0082 or eco:b3769

56. (S)-2-Aceto-2-hydroxybutanoate pyruvate-lyase (carboxylating), EC 2.2.1.6
   2-Oxobutyrate + 2-Hydroxyethyl-ThPP <=> 2-Aceto-2-hydroxybutanoate + TPP  (cytosol)
   Genes: elo:EC042_4756A or sfl:SF0072 or rub:GBA63_11955 or sfx:S3978 or sfx:S4474 or sfl:SF3843 or sfl:SF3791 or msa:Mycsm_04004 or eok:G2583_0082 or eco:b3769

57. 2-Acetolactate pyruvate-lyase (carboxylating), EC 2.2.1.6
   Pyruvate + 2-Hydroxyethyl-ThPP <=> TPP + ALCTT  (cytosol)
   Genes: elo:EC042_4756A or sfl:SF0072 or rub:GBA63_11955 or sfx:S3978 or sfx:S4474 or sfl:SF3843 or sfl:SF3791 or msa:Mycsm_04004 or eok:G2583_0082

58. Alpha-Amylase, Amy3, Putative / 1,4-Alpha-D-Glucan Glucanohydrolase, Putative, EC 3.2.1.1
   Starch <=> Dextrin  (cytosol)
   Genes: sfl:SF1970 or vas:GT360_05505 or sfl:SF3615

59. 1-phosphatidyl-1D-myo-inositol-4,5-bisphosphate 4-phosphohydrolase, EC 3.1.3.78
   Phosphatidylinositol-4,5-bisphosphate + H2O <=> 1-Phosphatidyl-1D-myo-inositol 5-phosphate + Phosphate  (cytosol)
   Genes: sfl:CP0133

60. 1.3.1.10-RXN, EC 1.3.1.104, 1.3.1.39
   Acyl-[acyl-carrier protein] + NADP <=> trans-2,3-Dehydroacyl-[acyl-carrier protein] + NADPH + H+  (cytosol)
   Genes: eco:b1288

61. 4-Carboxy-2-oxo-3-hexenedioate delta2,delta4-2-oxo,delta3-isomerase, EC 5.3.3.10
   4-Carboxy-2-oxo-3-hexenedioate <=> 4-Carboxy-2-hydroxyhexa-2,4-dienedioate  (cytosol)
   Genes: eoi:ECO111_5211

62. ATP:N-acetyl-D-glucosamine 1-phosphotransferase, EC 2.7.1.162
   ATP + N-Acetyl-beta-D-glucosamine <=> 2-acetamido-2-deoxy-1-O-phosphonato-alpha-D-glucopyranose + ADP + H+  (cytosol)
   Genes: mbas:ALGA_0544 or eak:EKH55_3306

63. Melibiose Galactohydrolase (Glc-A)
   H2O + Melibiose <=> Galactose + ALPHA-D-GLUCOSE  (cytosol)
   Genes: sfl:SF4104

64. rxn03431, EC 1.1.2.8
   NA 1986 + Pyrroloquinoline-quinone => PQQH2 + 2-Propyn-1-al  (cytosol)
   Genes: cbw:RR42_m1093

65. Dihydrolipoamide Dehydrogenase, EC 1.8.1.4
   Dihydrolipoamide + NAD <=> NADH + H+ + Lipoamide  (cytosol)
   Genes: ecoo:ECRM13514_0118

66. PYRUVATEDECARB-RXN, EC 1.2.4.1
   Lipoamide + Pyruvate + H+ => S-Acetyldihydrolipoamide + CO2  (cytosol)
   Genes: sfl:SF0111

67. 3-Methyl-2-Oxobutanoate:Lipoamide Oxidoreductase(Decarboxylating And Acceptor-2-Methylpropanoylating), EC 1.2.4.4
   H+ + 3-Methyl-2-oxobutanoate + Lipoamide => S-(2-Methylpropionyl)-dihydrolipoamide + CO2  (cytosol)
   Genes: phm:PSMK_10410

68. 2-oxoisovalerate dehydrogenase, putative / 3-methyl-2-oxobutanoate dehydrogenase, putative / branched-chain alpha-keto acid dehydrogenase E1 alpha subunit, putative, EC 1.2.4.4
   2-Oxo-3-methylvalerate + H+ + Lipoamide <=> S-(2-Methylbutanoyl)-dihydrolipoamide + CO2  (cytosol)
   Genes: phm:PSMK_10410

69. rxn03282, EC 1.1.1.1
   5beta-Cholestane-3alpha,7alpha,26-triol + NAD <=> 3alpha,7alpha-Dihydroxy-5beta-cholestan-26-al + NADH + H+  (cytosol)
   Genes: trb:HB776_05105

70. glutathione-disulfide reductase, EC 1.8.1.7
   NADH + H+ + Oxidized glutathione <=> NAD + 2 GSH  (cytosol)
   Genes: sfl:SF3531

71. Nicotinate Nucleotide Pyrophosphate Phosphoribosyltransferase Carboxylating
   3 Quinolinate + H+ + 5 PRPP => 6 PPi + 13 CO + 3 Nicotinate ribonucleotide  (cytosol)
   Genes: ece:Z0119 or hda:BB347_11290

72. Udp-N-Acetyl-D-Galactosamine:D-Glucuronyl-N-Acetyl-1,3-Beta-D-Galactosaminylproteoglycan Beta-1,4-N-Acetylgalactosaminyltransferase, EC 2.4.1.175
   D-Glucuronyl-N-acetyl-1,3-beta-D-galactosaminylproteoglycan + UDP-N-acetyl-D-galactosamine <=> N-Acetyl-beta-D-galactosaminyl-1,4-beta-D-glucuronyl-N-acetyl-1,3- beta-D-galactosaminylproteoglycan + UDP  (cytosol)
   Genes: fbl:Fbal_0446

73. Glucose 6-Phosphate Dehydrogenase (G6P-A), EC 1.1.1.49
   NADP + 6-O-phosphonato-alpha-D-glucopyranose <=> NADPH + H+ + 6-phospho-D-glucono-1-5-lactone  (cytosol)
   Genes: sek:SSPA0917 or sfl:SF1862

74. R05617_c
   37 1-4-Dihydroxy-2-naphthoate + 14 Farnesylfarnesylgeraniol <=> 27 CO2 + 14 PPi + 135 H+ + 47 2dmmq7  (cytosol)
   Genes: sfe:SFxv_4368

75. Fadh2:Nad+ Oxidoreductase, EC 1.5.1.37
   NADH + FAD + H+ <=> NAD + FADH2  (cytosol)
   Genes: sfl:SF4373

76. tRNA containing 5-carboxymethylaminomethyl-2-thiouridine:oxygenoxidoreductase, EC 1.5.3.-
   tRNA containing cnm5s2U + H2O + O2 <=> tRNA containing 5-aminomethyl-2-thiouridine + H2O2 + Glyoxalate  (cytosol)
   Genes: sfe:SFxv_2645

77. S-adenosyl-L-methionine:tRNA 5-methylaminomethyl-2-thiouridinemethyltransferase, EC 2.1.1.61
   tRNA containing 5-aminomethyl-2-thiouridine + S-Adenosyl-L-methionine <=> tRNA containing 5-methylaminomethyl-2-thiouridylate + S-Adenosyl-homocysteine + H+  (cytosol)
   Genes: sfe:SFxv_2645

78. 4-amino-4-deoxy-alpha-L-arabinopyranosyl ditrans,octacis-undecaprenyl phosphate:KDO2-lipid A 4-amino-4-deoxy-alpha-L-arabinopyranosyltransferase, EC 2.4.2.43
   kdo2-lipid a + Undecaprenyl phosphate alpha-L-Ara4N <=> alpha-Kdo-(2->4)-alpha-Kdo-(2->6)-[4-P-L-Ara4N]-lipid A + (2Z,6Z,10Z,14Z,18Z,22Z,26Z,30Z,34E,38E)-3,7,11,15,19,23,27,31,35,39,43-undecamethyltetratetraconta-2,6,10,14,18,22,26,30,34,38,42-undecaen-1-yl phosphate  (cytosol)
   Genes: sfl:SF2336

79. UDP-glucose:ditrans,octacis-undecaprenyl-phosphate glucose phosphotransferase, EC 2.7.8.31
   (2Z,6Z,10Z,14Z,18Z,22Z,26Z,30Z,34E,38E)-3,7,11,15,19,23,27,31,35,39,43-undecamethyltetratetraconta-2,6,10,14,18,22,26,30,34,38,42-undecaen-1-yl phosphate + UDP-glucose <=> alpha-D-Glucopyranosyl-diphospho-ditrans,octacis-undecaprenol + UMP  (cytosol)
   Genes: psuw:WQ53_08570

80. Undecaprenyl Phosphate-Alpha-L-Ara4N Transferase, EC 2.4.2.43
   Lipid IV(A) + Undecaprenyl phosphate alpha-L-Ara4N <=> Lipid IIA + (2Z,6Z,10Z,14Z,18Z,22Z,26Z,30Z,34E,38E)-3,7,11,15,19,23,27,31,35,39,43-undecamethyltetratetraconta-2,6,10,14,18,22,26,30,34,38,42-undecaen-1-yl phosphate  (cytosol)
   Genes: sfl:SF2336

81. Undecaprenyl Phosphate-Alpha-L-Ara4N Transferase, EC 2.4.2.43
   kdo2-lipid iva + Undecaprenyl phosphate alpha-L-Ara4N <=> 4'-alpha-L-Ara4N-alpha-KDO-(2->4)-alpha-KDO-(2->6)-lipid IVA + (2Z,6Z,10Z,14Z,18Z,22Z,26Z,30Z,34E,38E)-3,7,11,15,19,23,27,31,35,39,43-undecamethyltetratetraconta-2,6,10,14,18,22,26,30,34,38,42-undecaen-1-yl phosphate  (cytosol)
   Genes: sfl:SF2336

82. DNA replication
   dATP + 0.5 dCTP + TTP + 0.5 dGTP + 4 ATP + H2O => DNA replication + 4 ADP + 4 Phosphate + PPi  (cytosol)

83. diacylglycerol kinase (n-C16:0), EC 2.7.1.107
   1,2-Diacyl-sn-glycerol dihexadecanoyl + ATP <=> 1,2-dihexadecanoyl-sn-glycerol 3-phosphate + ADP  (cytosol)

84. CDP-diacylglycerol synthetase (n-C16:0), EC 2.7.7.41
   CTP + 1,2-dihexadecanoyl-sn-glycerol 3-phosphate <=> CDP-1,2-dihexadecanoylglycerol + PPi + H+  (cytosol)

85. Phosphatidylglycerol synthase (n-C16:0), EC 2.7.8.5
   Glycerol-3-phosphate + CDP-1,2-dihexadecanoylglycerol <=> CMP + Phosphatidylglycerophosphate dihexadecanoyl  (cytosol)

86. Lipid composition
   0.005 Phosphatidylglycerophosphate dihexadecanoyl + 0.005 Diglucosyl-1,2 dimyristoylglycerol + 0.005 Monoglucosyl-1,2 dimyristoylglycerol + 0.005 Phosphatidylglycerophosphate ditetradecanoyl + 0.005 Phosphatidylglycerol dioctadecanoyl + 0.005 Diglucosyl-1,2 dipalmitoylglycerol + 0.005 Monoglucosyl-1,2 dipalmitoylglycerol => Lipid  (cytosol)

87. Phospholipase A1 (phosphatidate, n-C16:0) (periplasm), EC 3.1.1.32
   H2O + 1,2-dihexadecanoyl-sn-glycerol 3-phosphate <=> 2-hexadecanoyl-sn-glycerol 3-phosphate + H+ + Palmitate  (cytosol)

88. Lysophospholipase L2 (2-acylglycerophosphotidate, n-C16:0), EC 3.1.1.5
   H2O + 2-hexadecanoyl-sn-glycerol 3-phosphate <=> 2 H+ + Glycerol-3-phosphate + Palmitate  (cytosol)

89. Phosphatidylglycerol synthase (n-C14:0), EC 2.7.8.5
   CDP-1,2-ditetradecanoylglycerol + Glycerol-3-phosphate <=> Phosphatidylglycerophosphate ditetradecanoyl + CMP  (cytosol)

90. Lysophospholipase L2 (2-acylglycerophosphotidate, n-C18:0), EC 3.1.1.5
   H2O + 2-octadecanoyl-sn-glycerol 3-phosphate <=> 2 H+ + Glycerol-3-phosphate + ocdca  (cytosol)

91. glycerol-3-phosphate acyltransferase (C14:0), EC 2.3.1.15
   Glycerol-3-phosphate + Myristoyl-ACP <=> ACP + 1-tetradecanoyl-sn-glycerol 3-phosphate  (cytosol)

92. 1-tetradecanoyl-sn-glycerol 3-phosphate O-acyltransferase (n-C14:0), EC 2.3.1.51
   1-tetradecanoyl-sn-glycerol 3-phosphate + H+ + Myristoyl-ACP <=> 1,2-ditetradecanoyl-sn-glycerol 3-phosphate + ACP  (cytosol)

93. CDP-diacylglycerol synthetase (n-C14:0), EC 2.7.7.41
   1,2-ditetradecanoyl-sn-glycerol 3-phosphate + CTP <=> PPi + H+ + CDP-1,2-ditetradecanoylglycerol  (cytosol)

94. diacylglycerol kinase (n-C14:0), EC 2.7.1.107
   1,2-Diacyl-sn-glycerol ditetradecanoyl + ATP <=> ADP + 1,2-ditetradecanoyl-sn-glycerol 3-phosphate  (cytosol)

95. Phospholipase A1 (phosphatidate, n-C18:0) (periplasm), EC 3.1.1.32
   H2O + 1,2-dioctadecanoyl-sn-glycerol 3-phosphate <=> ocdca + 2-octadecanoyl-sn-glycerol 3-phosphate + H+  (cytosol)

96. alcohol dehydrogenase [NAD(P)+], EC 1.1.1.71
   Fenchyl alcohol + NAD <=> NADH + H+ + Geranial  (cytosol)

97. Aldehyde Dehydrogenase [Nad(P)+], EC 1.2.1.5
   Geranial + H2O + NADP + 2 H+ <=> Decanoate + NADPH  (cytosol)

98. Teichoic acid biosynthesis
   N-Acetyl-beta-D-mannosaminyl-1,4-N-acetyl-D- glucosaminyldiphosphoundecaprenol + CDPglycerol => CMP + Teichoic acid  (cytosol)

99. Gram positive cell wall biosynthesis
   0.05 Teichoic acid + 1.5 generic peptidoglycan (mass) => Cell Wall polymer  (cytosol)

100. Sodium Pump, EC 3.6.3.9, 7.2.2.l
   H2O [extracellular] + ATP [cytosol] + 2 K+ [extracellular] + 3 Na+ [extracellular] <=> 2 K+ [cytosol] + ADP [cytosol] + Phosphate [cytosol] + H+ [cytosol] + 3 Na+ [cytosol]

101. RNA transcription
   0.5 CTP + 0.5 UTP + 2 ATP + 0.5 GTP + H2O => RNA transcription + 2 ADP + 2 Phosphate + PPi  (cytosol)

102. palmitoyl-UDP-glucosyltransferase (monoglucosyl)
   UDP-glucose + 1,2-Diacyl-sn-glycerol dihexadecanoyl <=> UDP + Monoglucosyl-1,2 dipalmitoylglycerol  (cytosol)

103. palmitoyl-UDP-glucosyltransferase (diglucosyl)
   Monoglucosyl-1,2 dipalmitoylglycerol + UDP-glucose <=> Diglucosyl-1,2 dipalmitoylglycerol + UDP  (cytosol)

104. Peptidoglycan synthesis
   Undecaprenyl-diphospho-N-acetylmuramoyl-(N-acetylglucosamine)-L-alanyl-gamma-D-glutamyl-L-lysyl-D-alanyl-D-alanine + Undecaprenyl-diphospho-N-acetylmuramoyl--N-acetylglucosamine-L-ala-D-glu-meso-2-6-diaminopimeloyl-D-ala-D-ala + 4 ATP + H2O => generic peptidoglycan (mass) + Bactoprenyl diphosphate + 0.5 D-Alanine + 4 ADP + 4 Phosphate  (cytosol)

105. myristoyl-UDP-glucosyltransferase (monoglucosyl)
   UDP-glucose + 1,2-Diacyl-sn-glycerol ditetradecanoyl <=> UDP + Monoglucosyl-1,2 dimyristoylglycerol  (cytosol)

106. myristoyl-UDP-glucosyltransferase (diglucosyl)
   UDP-glucose + Monoglucosyl-1,2 dimyristoylglycerol <=> UDP + Diglucosyl-1,2 dimyristoylglycerol  (cytosol)

107. Acetyl-Coa Carboxylase (Biotin-Dependent), EC 6.4.1.2
   Carboxybiotin-carboxyl-carrier protein + Acetyl-CoA <=> Holo-[carboxylase] + Malonyl-CoA  (cytosol)
   Genes: sfn:SFy_3399 or eco:b0185

108. B-Ketoacyl Synthetase (Octadecanoate)
   16 NADPH + Acetyl-CoA + 23 H+ + 8 Malonyl-CoA => 7 H2O + 16 NADP + 9 CoA + 8 CO2 + ocdca  (cytosol)

109. B-Ketoacyl Synthetase (Palmitate, N-C16:0)
   14 NADPH + Acetyl-CoA + 20 H+ + 7 Malonyl-CoA => 6 H2O + 14 NADP + 8 CoA + 7 CO2 + Palmitate  (cytosol)

110. b-ketoacyl synthetase (n-C18:1)
   15 NADPH + Acetyl-CoA + 22 H+ + 8 Malonyl-CoA <=> octadecenoate + 7 H2O + 15 NADP + 9 CoA + 8 CO2  (cytosol)

111. Fatty acid oxidation (octadecenoate)
   8 H2O + ATP + 8 NAD + 9 CoA + 7 FAD + octadecenoate <=> 8 NADH + PPi + AMP + 9 Acetyl-CoA + 9 H+ + 7 FADH2  (cytosol)

112. acetyl-CoA:phosphinothricin N-acetyltransferase, EC 2.3.1.183
   L-2-Amino-4-(hydroxymethylphosphinyl)butanoate + Acetyl-CoA <=> N-Acetylphinothricin + CoA + H+  (cytosol)
   Genes: mmw:Mmwyl1_0493

113. Cofactor Pool
   0.005 Ca2+ + 0.005 BIOT + 0.005 PAN + 0.005 Pyridoxol + 0.005 Folate + 0.005 Nicotinamide + 0.005 ABEE + 0.005 Riboflavin + 0.005 Thiamin + 0.005 Co2+ + 0.005 Mn2+ + 0.005 Mg + 0.005 Na+ + 0.005 Fe2+ + 0.005 K+ + 0.005 Cl- + 0.005 Acetyl-CoA + 0.0005 CoA + 0.0005 FAD + 0.005 NAD + 0.005 NADH + 0.005 NADP + 0.005 NADPH + 0.005 ATP + 0.005 ADP + 0.5 Phosphate + 0.005 PPi + 0.005 GTP + 0.005 GDP => Cofactor Pool  (cytosol)

114. Fatty acid oxidation (n-C16:0)
   7 NADH + PPi + AMP + 8 Acetyl-CoA + 8 H+ + 7 FADH2 => 7 H2O + ATP + 7 NAD + 8 CoA + 7 FAD + Palmitate  (cytosol)

115. Fatty acid oxidation (octadecanoate)
   8 NADH + PPi + AMP + 9 Acetyl-CoA + 9 H+ + 8 FADH2 => 8 H2O + ATP + 8 NAD + 9 CoA + 8 FAD + ocdca  (cytosol)

116. biotin carboxylase, EC 6.3.4.14
   ATP + H2CO3 + Holo-[carboxylase] <=> ADP + Phosphate + H+ + Carboxybiotin-carboxyl-carrier protein  (cytosol)
   Genes: sfl:SF3294

117. Nitrite:(acceptor) oxidoreductase, EC 1.7.99.4
   H2O + Nitrite + 2 Cytochrome c3+ <=> Nitrate + 3 H+ + 2 Cytochrome c2+  (cytosol)
   Genes: sec:SCH_1578 or eco:b1468 or sfl:SF1228 or sft:NCTC1_01905 or sfl:SF1230 or sfl:SF2290 or sfv:SFV_1758 or sfl:SF1227

118. Cytochrome C Oxidase, EC 1.7.2.1, 1.9.3.1
   O2 + 4 H+ + 4 Cytochrome c2+ <=> 2 H2O + 4 Cytochrome c3+  (cytosol)
   Genes: hhy:Halhy_4875

119. Reduced-Riboflavin:Nad+ Oxidoreductase, EC 1.5.1.30, 1.5.1.41
   NADH + 2 H+ + Riboflavin <=> Reduced riboflavin + NAD  (cytosol)
   Genes: sfl:SF3920 or sfl:SF4373

120. reduced-riboflavin:NADP+ oxidoreductase, EC 1.5.1.30, 1.5.1.41
   Reduced riboflavin + NADP <=> NADPH + 2 H+ + Riboflavin  (cytosol)
   Genes: sfl:SF3920

121. cardiolipin synthase (periplasmic, n-C18:0)
   2 Phosphatidylglycerol dioctadecanoyl <=> cardiolipin tetraoctadecanoyl + Glycerol  (cytosol)

122. cardiolipin hydrolase (periplasm, n-C18:0)
   cardiolipin tetraoctadecanoyl + H2O <=> 1,2-dioctadecanoyl-sn-glycerol 3-phosphate + Phosphatidylglycerol dioctadecanoyl  (cytosol)

Genes: ag:ACF20987, sfe:SFxv_3166, sfx:S4038, eoi:ECO111_4548, sfl:SF1494, gtl:EP073_00665, sua:Saut_0637, pgo:FSB84_16470, mnr:ACZ75_08455, ppd:Ppro_3362, sfe:SFxv_1617, swo:Swol_0600, mfla:GO485_06605, hya:HY04AAS1_1357, cpaf:C6V80_04745, ccl:Clocl_0595, azm:DM194_07610, agi:FSB73_00360, mbu:Mbur_2108, mpz:Marpi_0688, apre:CNX65_03265, lbi:LEPBI_p0053, paco:AACT_2886, rpod:E0E05_07375, acp:A2cp1_2585, gsb:GSUB_11755, tjr:TherJR_1765, sfl:SF1737, afw:Anae109_2257, dba:Dbac_1483, caby:Cabys_1654, nst:Nstercoris_01205, sfl:SF0545, sufl:FIL70_00430, pcl:Pcal_0885, cvc:BKX93_19480, sfl:SF4324, jeh:EJN90_06415, roc:HF520_02550, ecs:ECs3306, etr:ETAE_3048, tao:THIAE_07100, asm:MOUSESFB_0218, stj:SALIVA_1009, kzo:NCTC404_02059, sfv:SFV_2895, cth:Cthe_0605, rli:RLO149_c011420, fes:HER31_17020, noh:G5V57_16060, sfl:SF0532, sfl:SF0533, sfl:SF0534, mgy:MGMSRv2__0393, pfla:Pflav_073950, sfl:SF2469, sfl:SF2217, lxy:O159_27230, noa:BKM31_32915, now:GBF35_11770, sfn:SFy_3952, gpo:GPOL_c17950, rpc:RPC_0660, aes:C2U30_08740, sfl:SF2780, sft:NCTC1_02298, ecoo:ECRM13514_2749, sfn:SFy_3256, eco:b2210, ecp:ECP_2252, sfn:SFy_0413, bba:Bd1820, sfl:SF3097, palc:A0T30_11260, puf:UFO1_2904, bgm:CAL15_08045, fam:OYT1_ch0373, sfe:SFxv_3355, halr:EFA46_003105, mim:AKG07_07290, sfn:SFy_3399, eco:b0185, eoj:ECO26_5590, sfl:SF0111, cpat:CLPA_c27280, plt:Plut_0016, lagg:B0E33_10030, vei:Veis_0353, eco:b0628, sfl:SF4274, eco:b1004, dgi:Desgi_2643, dat:HRM2_16600, cvi:CV_0290, esj:SJ05684_b55300, ncn:BZZ01_16035, gag:Glaag_4393, vas:GT360_09370, ect:ECIAI39_4563, keu:S101446_02025, krd:A3780_09090, efe:EFER_1580, elh:ETEC_4447, sfv:SFV_1734, alr:DS731_17165, kna:B0W47_00985, eun:UMNK88_pEnt24, ecp:ECP_2965, sfl:SF0892, sfl:SF1280, sfl:SF0115, hyf:DTO96_101282, sdz:Asd1617_01768, sec:SCH_1578, eco:b1468, sfl:SF1228, sft:NCTC1_01905, sfl:SF1230, sfl:SF2290, sfv:SFV_1758, sfl:SF1227, pecq:AD017_30410, sfl:SF0969, sfl:SF4020, sfl:SF1496, bju:BJ6T_83700, alus:STSP2_00020, fpla:A4U99_03100, sno:Snov_3279, rop:ROP_09870, sfl:SF2773, nio:NITINOP_1277, mai:MICA_2054, sft:NCTC1_00563, dal:Dalk_2742, kst:KSMBR1_2007, sfn:SFy_1823, sfn:SFy_6133, rrf:F11_01620, tli:Tlie_1201, thg:TCELL_1277, emi:Emin_1130, bfm:BP422_01230, saca:FFV09_07210, sof:NCTC11214_00412, anm:GFC28_2744, kyr:CVV65_10440, psf:PSE_3210, sfl:SF0343, hpaz:K756_11830, sfl:SF3464, rrd:RradSPS_1358, sfv:SFV_1168, sfl:SF2082, sfl:SF0049, rhj:HZY79_12550, aace:A0U92_11530, eco:b2942, elo:EC042_4756A, sfl:SF0072, rub:GBA63_11955, sfx:S3978, sfx:S4474, sfl:SF3843, sfl:SF3791, msa:Mycsm_04004, eok:G2583_0082, eco:b3769, sfl:SF1970, vas:GT360_05505, sfl:SF3615, hhy:Halhy_4875, sfl:SF4017, sfl:CP0133, eco:b1288, pmx:PERMA_0517, ppn:Palpr_1617, eoi:ECO111_5211, sfl:SF3920, sfl:SF4373, mbas:ALGA_0544, eak:EKH55_3306, sfl:SF4104, cbw:RR42_m1093, sfl:SF3294, ecoo:ECRM13514_0118, trb:HB776_05105, sfl:SF3531, ece:Z0119, hda:BB347_11290, psuw:WQ53_08570, fbl:Fbal_0446, sek:SSPA0917, sfl:SF1862, sfv:SFV_3377, sfe:SFxv_4368, sfl:SF3116, sfe:SFxv_2645, phm:PSMK_10410, sfl:SF2336, mmw:Mmwyl1_0493